Glycerophospholipid metabolism in Streptococcus pneumoniae MLV 016
Subsystem of AGORA2 Streptococcus pneumoniae MLV 016, a genome-scale metabolic model of Streptococcus pneumoniae MLV 016, version 2.01. It holds 123 reactions and 16 genes.

1. 14-methyl-hexa-decanoyl-ACP[acyl-carrier-protein] transferase (AIHPDCOATA), EC 2.3.1.180
   14-methyl-hexa-decanoyl-ACP + CoA <=> acyl carrier protein + fa12coa,Anteiso-C17:0 CoA Anteisoheptadecanoyl-CoA  (cytosol)
   Genes: SPMLV016_RS13075
   MetaNetX MNXR53361

2. 2-methylbutanoyl-CoA[acyl-carrier-protein] transferase (2MBCOATA), EC 2.3.1.180
   2-methylbutanoyl-CoA(4-) + acyl carrier protein <=> 2-methylbutanoyl-ACP,2-methylbutyryl-ACP + CoA  (cytosol)
   Genes: SPMLV016_RS13075
   MetaNetX MNXR53357

3. 12-methyl-tetra-decanoyl-ACP[acyl-carrier-protein] transferase (AIPDCOATA), EC 2.3.1.180
   12-methyl-tetra-decanoyl-ACP + CoA <=> acyl carrier protein + fa4coa,Anteiso-C15:0 CoA Anteisopentadecanoyl-CoA  (cytosol)
   Genes: SPMLV016_RS13075
   MetaNetX MNXR53360

4. 2-methylpropionyl-CoA[acyl-carrier-protein] transferase (IBCOATA), EC 2.3.1.180
   acyl carrier protein + isobutyryl-CoA(4-) <=> 2-methylpropionyl-ACP,isobutyryl-ACP + CoA  (cytosol)
   Genes: SPMLV016_RS13075
   MetaNetX MNXR53359

5. 14-methyl-pentadecanoyl-ACP[acyl-carrier-protein] transferase (IHDCOATA), EC 2.3.1.180
   14-methyl-pentadecanoyl-ACP + CoA <=> acyl carrier protein + fa6coa,Iso-C16:0 CoA Isohexadecanoyl-CoA  (cytosol)
   Genes: SPMLV016_RS13075
   MetaNetX MNXR53365

6. 15-methyl-hexa-decanoyl-ACP[acyl-carrier-protein] transferase (IHPDCOATA), EC 2.3.1.180
   15-methyl-hexa-decanoyl-ACP + CoA <=> acyl carrier protein + fa11coa, Iso-C17:0 CoA Isoheptadecanoyl-CoA  (cytosol)
   Genes: SPMLV016_RS13075
   MetaNetX MNXR53363

7. 13-methyl-tetra-decanoyl-ACP[acyl-carrier-protein] transferase (IPDCOATA), EC 2.3.1.180
   13-methyl-tetra-decanoyl-ACP + CoA <=> acyl carrier protein + fa3coa,Iso-C15:0 CoA Isopentadecanoyl-CoA  (cytosol)
   Genes: SPMLV016_RS13075
   MetaNetX MNXR53362

8. 12-methyl-tridecanoyl-ACP[acyl-carrier-protein] transferase (ITDCOATA), EC 2.3.1.180
   12-methyl-tridecanoyl-ACP + CoA <=> acyl carrier protein + fa1coa,Iso-C14:0 CoA Isotetradecanoyl-CoA  (cytosol)
   Genes: SPMLV016_RS13075
   MetaNetX MNXR53364

9. 3-methylbutanoyl-CoA[acyl-carrier-protein] transferase (IVCOATA), EC 2.3.1.180
   acyl carrier protein + Isovaleryl-CoA <=> 3-methylbutanoyl-ACP,isovaleryl-ACP + CoA  (cytosol)
   Genes: SPMLV016_RS13075
   MetaNetX MNXR53358

10. hexadecanoyl-ACP[acyl-carrier-protein] transferase (PMTCOATA), EC 2.3.1.180
   CoA + Palmitoyl-ACP (n-C16:0ACP) <=> acyl carrier protein + Palmitoyl-CoA (n-C16:0CoA)  (cytosol)
   Genes: SPMLV016_RS13075
   MetaNetX MNXR78083

11. stearyl-ACP[acyl-carrier-protein] transferase (STCOATA), EC 2.3.1.180
   CoA + Octadecanoyl-ACP (n-C18:0ACP) <=> acyl carrier protein + Stearoyl-CoA (n-C18:0CoA)  (cytosol)
   Genes: SPMLV016_RS13075
   MetaNetX MNXR53368

12. tetradecanoyl-ACP[acyl-carrier-protein] transferase (TDCOATA), EC 2.3.1.180
   CoA + Myristoyl-ACP (n-C14:0ACP) <=> acyl carrier protein + Tetradecanoyl-CoA (n-C14:0CoA)  (cytosol)
   Genes: SPMLV016_RS13075
   MetaNetX MNXR53366

13. myristoyl-1-acylglycerol-3-phosphate O-acyltransferase (ACOAAGPAT140), EC 2.3.1.51
   1-tetradecanoyl-sn-glycerol 3-phosphate + Tetradecanoyl-CoA (n-C14:0CoA) => CoA + 1,2-ditetradecanoyl-sn-glycerol 3-phosphate  (cytosol)
   Genes: SPMLV016_RS06275
   MetaNetX MNXR94333

14. CDP-diacylglycerol synthetase (n-C14:0) (DASYN140), EC 2.7.7.41
   CTP + H+ + 1,2-ditetradecanoyl-sn-glycerol 3-phosphate => CDP-1,2-ditetradecanoylglycerol + Diphosphate  (cytosol)
   Genes: SPMLV016_RS10850
   MetaNetX MNXR82152

15. Phosphatidylglycerol synthase (n-C14:0) (PGSA140), EC 2.7.8.5
   CDP-1,2-ditetradecanoylglycerol + Glycerol 3-phosphate => CMP + H+ + Phosphatidylglycerophosphate (ditetradecanoyl, n-C14:0)  (cytosol)
   Genes: SPMLV016_RS09935
   MetaNetX MNXR69693

16. phosphatidylglycerol phosphate phosphatase (n-C14:0) (PGPP140), EC 3.1.3.27
   H2O + Phosphatidylglycerophosphate (ditetradecanoyl, n-C14:0) => Phosphatidylglycerol (ditetradecanoyl, n-C14:0) + phosphate  (cytosol)
   Genes: SPMLV016_RS12335
   MetaNetX MNXR94243

17. myristoyl-cardiolipin synthase (CLPNS140), EC 2.7.8.-
   2 Phosphatidylglycerol (ditetradecanoyl, n-C14:0) <=> cardiolipin (tetratetradecanoyl, n-C14:0) + Glycerol  (cytosol)
   Genes: SPMLV016_RS11130
   MetaNetX MNXR94338

18. palmitoyl-cardiolipin synthase (CLPNS160), EC 2.7.8.-
   2 Phosphatidylglycerol (dihexadecanoyl, n-C16:0) <=> cardiolipin (tetrahexadecanoyl, n-C16:0) + Glycerol  (cytosol)
   Genes: SPMLV016_RS11130
   MetaNetX MNXR80553

19. stearoyl-cardiolipin synthase (CLPNS180), EC 2.7.8.-
   2 Phosphatidylglycerol (dioctadecanoyl, n-C18:0) <=> cardiolipin (tetraoctadecanoyl, n-C18:0) + Glycerol  (cytosol)
   Genes: SPMLV016_RS11130
   MetaNetX MNXR80555

20. anteisopentadecanoyl-cardiolipin synthase (CLPNSAI15), EC 2.7.8.-
   2 Phosphatidylglycerol (12-methyl-tetradecanoyl, anteiso-C15) <=> cardiolipin (12-methyl-tetradecanoyl, anteiso-C15) + Glycerol  (cytosol)
   Genes: SPMLV016_RS11130
   MetaNetX MNXR80560

21. anteisoheptadecanoyl-cardiolipin synthase (CLPNSAI17), EC 2.7.8.-
   2 Phosphatidylglycerol (14-methyl-hexadecanoyl, anteiso-C17) <=> cardiolipin (14-methyl-hexadecanoyl, anteiso-C17) + Glycerol  (cytosol)
   Genes: SPMLV016_RS11130
   MetaNetX MNXR80557

22. isotetradecanoyl-cardiolipin synthase (CLPNSI14), EC 2.7.8.-
   2 Phosphatidylglycerol (12-methyltridecanoyl, iso-C14) <=> cardiolipin (12-methyl-tridecanoyl, iso-C14) + Glycerol  (cytosol)
   Genes: SPMLV016_RS11130
   MetaNetX MNXR80558

23. isopentadecanoyl-cardiolipin synthase (CLPNSI15), EC 2.7.8.-
   2 Phosphatidylglycerol (13-methyltetradecanoyl, iso-C15) <=> cardiolipin (13-methyl-tetradecanoyl, iso-C15) + Glycerol  (cytosol)
   Genes: SPMLV016_RS11130
   MetaNetX MNXR80559

24. isohexadecanoyl-cardiolipin synthase (CLPNSI16), EC 2.7.8.-
   2 Phosphatidylglycerol (14-methylpentadecanoyl, iso-C16) <=> cardiolipin (14-methyl-pentadecanoyl, iso-C16) + Glycerol  (cytosol)
   Genes: SPMLV016_RS11130
   MetaNetX MNXR80561

25. isoheptadecanoyl-cardiolipin synthase (CLPNSI17), EC 2.7.8.-
   2 Phosphatidylglycerol (15-methyl-hexadecanoyl, iso-C17) <=> cardiolipin (15-methyl-hexadecanoyl, iso-C17) + Glycerol  (cytosol)
   Genes: SPMLV016_RS11130
   MetaNetX MNXR80556

26. Glycerol dehydrogenase (GLYCDx), EC 1.1.1.6
   Glycerol + NAD+ => glycerone + H+ + NADH  (cytosol)
   Genes: SPMLV016_RS10885
   MetaNetX MNXR69172

27. Glycerol Kinase (GLYK), EC 2.7.1.30
   ATP + Glycerol => ADP + Glycerol 3-phosphate + H+  (cytosol)
   Genes: SPMLV016_RS09765
   Rhea 21647; KEGG R00847; MetaNetX MNXR100348

28. glycerol-3-phosphate acyltransferase (C12:0) (G3PAT120), EC 2.3.1.15
   Dodecanoyl-ACP (n-C12:0ACP) + Glycerol 3-phosphate => 1-acyl-sn-glycerol 3-phosphate(2-) + acyl carrier protein  (cytosol)
   Genes: SPMLV016_RS07500 and SPMLV016_RS13335
   MetaNetX MNXR55513

29. 1-tetradecanoyl-sn-glycerol 3-phosphate O-acyltransferase (n-C12:0) (AGPAT120), EC 2.3.1.51
   1-acyl-sn-glycerol 3-phosphate(2-) + Dodecanoyl-ACP (n-C12:0ACP) => acyl carrier protein + 1,2-didodecanoyl-sn-glycerol 3-phosphate  (cytosol)
   Genes: SPMLV016_RS06275
   MetaNetX MNXR68311

30. CDP-diacylglycerol synthetase (n-C12:0) (DASYN120), EC 2.7.7.41
   CTP + H+ + 1,2-didodecanoyl-sn-glycerol 3-phosphate => CDP-1,2-didodecanoylglycerol + Diphosphate  (cytosol)
   Genes: SPMLV016_RS10850
   MetaNetX MNXR68647

31. Phosphatidylglycerol synthase (n-C12:0) (PGSA120), EC 2.7.8.5
   CDP-1,2-didodecanoylglycerol + Glycerol 3-phosphate => CMP + H+ + Phosphatidylglycerophosphate (didodecanoyl, n-C12:0)  (cytosol)
   Genes: SPMLV016_RS09935
   MetaNetX MNXR69692

32. phosphatidylglycerol phosphate phosphatase (n-C14:0) (PGPP120), EC 3.1.3.27
   H2O + Phosphatidylglycerophosphate (didodecanoyl, n-C12:0) => Phosphatidylglycerol (didodecanoyl, n-C12:0) + phosphate  (cytosol)
   Genes: SPMLV016_RS12335
   MetaNetX MNXR69680

33. glycerol-3-phosphate acyltransferase (C14:0) (G3PAT140), EC 2.3.1.15
   Glycerol 3-phosphate + Myristoyl-ACP (n-C14:0ACP) => 1-tetradecanoyl-sn-glycerol 3-phosphate + acyl carrier protein  (cytosol)
   Genes: SPMLV016_RS13335 and SPMLV016_RS07500
   MetaNetX MNXR69065

34. 1-tetradecanoyl-sn-glycerol 3-phosphate O-acyltransferase (n-C14:0) (AGPAT140), EC 2.3.1.51
   1-tetradecanoyl-sn-glycerol 3-phosphate + Myristoyl-ACP (n-C14:0ACP) => acyl carrier protein + 1,2-ditetradecanoyl-sn-glycerol 3-phosphate  (cytosol)
   Genes: SPMLV016_RS06275
   MetaNetX MNXR81582

35. glycerol-3-phosphate acyltransferase (C14:1) (G3PAT141), EC 2.3.1.15
   Glycerol 3-phosphate + cis-tetradec-7-enoyl-[acyl-carrier protein] (n-C14:1) => 1-tetradec-7-enoyl-sn-glycerol 3-phosphate + acyl carrier protein  (cytosol)
   Genes: SPMLV016_RS07500 and SPMLV016_RS13335
   MetaNetX MNXR69066

36. 1-tetradec-7-enoyl-sn-glycerol 3-phosphate O-acyltransferase (n-C14:1) (AGPAT141), EC 2.3.1.51
   1-tetradec-7-enoyl-sn-glycerol 3-phosphate + cis-tetradec-7-enoyl-[acyl-carrier protein] (n-C14:1) => acyl carrier protein + 1,2-ditetradec-7-enoyl-sn-glycerol 3-phosphate  (cytosol)
   Genes: SPMLV016_RS06275
   MetaNetX MNXR68313

37. CDP-diacylglycerol synthetase (n-C14:1) (DASYN141), EC 2.7.7.41
   CTP + H+ + 1,2-ditetradec-7-enoyl-sn-glycerol 3-phosphate => CDP-1,2-ditetradec-7-enoylglycerol + Diphosphate  (cytosol)
   Genes: SPMLV016_RS10850
   MetaNetX MNXR68649

38. Phosphatidylglycerol synthase (n-C14:1) (PGSA141), EC 2.7.8.5
   CDP-1,2-ditetradec-7-enoylglycerol + Glycerol 3-phosphate => CMP + H+ + Phosphatidylglycerophosphate (ditetradec-7-enoyl, n-C14:1)  (cytosol)
   Genes: SPMLV016_RS09935
   MetaNetX MNXR69694

39. phosphatidylglycerol phosphate phosphatase (n-C14:1) (PGPP141), EC 3.1.3.27
   H2O + Phosphatidylglycerophosphate (ditetradec-7-enoyl, n-C14:1) => Phosphatidylglycerol (ditetradec-7-enoyl, n-C14:1) + phosphate  (cytosol)
   Genes: SPMLV016_RS12335
   MetaNetX MNXR94244

40. glycerol-3-phosphate acyltransferase (C16:0) (G3PAT160), EC 2.3.1.15
   Glycerol 3-phosphate + Palmitoyl-ACP (n-C16:0ACP) => 1-hexadecanoyl-sn-glycerol 3-phosphate + acyl carrier protein  (cytosol)
   Genes: SPMLV016_RS13335 and SPMLV016_RS07500
   MetaNetX MNXR69067

41. palmitoyl-1-acylglycerol-3-phosphate O-acyltransferase (ACOAAGPAT160), EC 2.3.1.51
   1-hexadecanoyl-sn-glycerol 3-phosphate + Palmitoyl-CoA (n-C16:0CoA) => CoA + 1,2-dihexadecanoyl-sn-glycerol 3-phosphate  (cytosol)
   Genes: SPMLV016_RS06275
   MetaNetX MNXR94332

42. CDP-diacylglycerol synthetase (n-C16:0) (DASYN160), EC 2.7.7.41
   CTP + H+ + 1,2-dihexadecanoyl-sn-glycerol 3-phosphate => CDP-1,2-dihexadecanoylglycerol + Diphosphate  (cytosol)
   Genes: SPMLV016_RS10850
   MetaNetX MNXR82153

43. Phosphatidylglycerol synthase (n-C16:0) (PGSA160), EC 2.7.8.5
   CDP-1,2-dihexadecanoylglycerol + Glycerol 3-phosphate => CMP + H+ + Phosphatidylglycerophosphate (dihexadecanoyl, n-C16:0)  (cytosol)
   Genes: SPMLV016_RS09935
   MetaNetX MNXR69695

44. phosphatidylglycerol phosphate phosphatase (n-C16:0) (PGPP160), EC 3.1.3.27
   H2O + Phosphatidylglycerophosphate (dihexadecanoyl, n-C16:0) => Phosphatidylglycerol (dihexadecanoyl, n-C16:0) + phosphate  (cytosol)
   Genes: SPMLV016_RS12335
   MetaNetX MNXR69683

45. 1-hexadecanoyl-sn-glycerol 3-phosphate O-acyltransferase (n-C16:0) (AGPAT160), EC 2.3.1.51
   1-hexadecanoyl-sn-glycerol 3-phosphate + Palmitoyl-ACP (n-C16:0ACP) => acyl carrier protein + 1,2-dihexadecanoyl-sn-glycerol 3-phosphate  (cytosol)
   Genes: SPMLV016_RS06275
   MetaNetX MNXR81583

46. glycerol-3-phosphate acyltransferase (C16:1) (G3PAT161), EC 2.3.1.15
   Glycerol 3-phosphate + cis-hexadec-9-enoyl-[acyl-carrier protein] (n-C16:1) => 1-hexadec-9-enoyl-sn-glycerol 3-phosphate + acyl carrier protein  (cytosol)
   Genes: SPMLV016_RS13335 and SPMLV016_RS07500
   MetaNetX MNXR82925

47. 1-hexadec-7-enoyl-sn-glycerol 3-phosphate O-acyltransferase (n-C16:1) (AGPAT161), EC 2.3.1.51
   1-hexadec-9-enoyl-sn-glycerol 3-phosphate + cis-hexadec-9-enoyl-[acyl-carrier protein] (n-C16:1) => acyl carrier protein + 1,2-dihexadec-9-enoyl-sn-glycerol 3-phosphate  (cytosol)
   Genes: SPMLV016_RS06275
   MetaNetX MNXR81585

48. CDP-diacylglycerol synthetase (n-C16:1) (DASYN161), EC 2.7.7.41
   CTP + H+ + 1,2-dihexadec-9-enoyl-sn-glycerol 3-phosphate => CDP-1,2-dihexadec-9-enoylglycerol + Diphosphate  (cytosol)
   Genes: SPMLV016_RS10850
   MetaNetX MNXR68652

49. Phosphatidylglycerol synthase (n-C16:1) (PGSA161), EC 2.7.8.5
   CDP-1,2-dihexadec-9-enoylglycerol + Glycerol 3-phosphate => CMP + H+ + Phosphatidylglycerophosphate (dihexadec-9-enoyl, n-C16:1)  (cytosol)
   Genes: SPMLV016_RS09935
   MetaNetX MNXR69697

50. phosphatidylglycerol phosphate phosphatase (n-C16:1) (PGPP161), EC 3.1.3.27
   H2O + Phosphatidylglycerophosphate (dihexadec-9-enoyl, n-C16:1) => Phosphatidylglycerol (dihexadec-9-enoyl, n-C16:1) + phosphate  (cytosol)
   Genes: SPMLV016_RS12335
   MetaNetX MNXR69685

51. glycerol-3-phosphate acyltransferase (C18:0) (G3PAT180), EC 2.3.1.15
   Glycerol 3-phosphate + Octadecanoyl-ACP (n-C18:0ACP) => 1-octadecanoyl-sn-glycerol 3-phosphate + acyl carrier protein  (cytosol)
   Genes: SPMLV016_RS13335 and SPMLV016_RS07500
   MetaNetX MNXR82926

52. stearoyl-1-acylglycerol-3-phosphate O-acyltransferase (ACOAAGPAT180), EC 2.3.1.51
   1-octadecanoyl-sn-glycerol 3-phosphate + Stearoyl-CoA (n-C18:0CoA) => CoA + 1,2-dioctadecanoyl-sn-glycerol 3-phosphate  (cytosol)
   Genes: SPMLV016_RS06275
   MetaNetX MNXR94334

53. CDP-diacylglycerol synthetase (n-C18:0) (DASYN180), EC 2.7.7.41
   CTP + H+ + 1,2-dioctadecanoyl-sn-glycerol 3-phosphate => CDP-1,2-dioctadecanoylglycerol + Diphosphate  (cytosol)
   Genes: SPMLV016_RS10850
   MetaNetX MNXR82154

54. Phosphatidylglycerol synthase (n-C18:0) (PGSA180), EC 2.7.8.5
   CDP-1,2-dioctadecanoylglycerol + Glycerol 3-phosphate => CMP + H+ + Phosphatidylglycerophosphate (dioctadecanoyl, n-C18:0)  (cytosol)
   Genes: SPMLV016_RS09935
   MetaNetX MNXR69698

55. phosphatidylglycerol phosphate phosphatase (n-C18:0) (PGPP180), EC 3.1.3.27
   H2O + Phosphatidylglycerophosphate (dioctadecanoyl, n-C18:0) => Phosphatidylglycerol (dioctadecanoyl, n-C18:0) + phosphate  (cytosol)
   Genes: SPMLV016_RS12335
   MetaNetX MNXR69686

56. Phosphatidylserine syntase (n-C18:0) (PSSA180), EC 2.7.8.8
   CDP-1,2-dioctadecanoylglycerol + L-serine => CMP + H+ + phosphatidylserine (dioctadecanoyl, n-C18:0)  (cytosol)
   MetaNetX MNXR69817

57. Phosphatidylserine decarboxylase (n-C18:0) (PSD180), EC 4.1.1.65
   H+ + phosphatidylserine (dioctadecanoyl, n-C18:0) => CO2 + phosphatidylethanolamine (dioctadecanoyl, n-C18:0)  (cytosol)
   MetaNetX MNXR69806

58. Phosphatidate phosphatase (n-C18:0) (PAPA180), EC 3.1.3.4
   H2O + 1,2-dioctadecanoyl-sn-glycerol 3-phosphate => 1,2-Diacyl-sn-glycerol (dioctadecanoyl, n-C18:0) + phosphate  (cytosol)
   MetaNetX MNXR94236

59. diacylglycerol kinase (n-C18:0) (DAGK180), EC 2.7.1.107
   1,2-Diacyl-sn-glycerol (dioctadecanoyl, n-C18:0) + ATP => ADP + H+ + 1,2-dioctadecanoyl-sn-glycerol 3-phosphate  (cytosol)
   Genes: SPMLV016_RS08060
   MetaNetX MNXR94183

60. 1-octadecanoyl-sn-glycerol 3-phosphate O-acyltransferase (n-C18:0) (AGPAT180), EC 2.3.1.51
   1-octadecanoyl-sn-glycerol 3-phosphate + Octadecanoyl-ACP (n-C18:0ACP) => acyl carrier protein + 1,2-dioctadecanoyl-sn-glycerol 3-phosphate  (cytosol)
   Genes: SPMLV016_RS06275
   MetaNetX MNXR81586

61. glycerol-3-phosphate acyltransferase (C18:1) (G3PAT181), EC 2.3.1.15
   Glycerol 3-phosphate + cis-octadec-11-enoyl-[acyl-carrier protein] (n-C18:1) => 1-octadec-11-enoyl-sn-glycerol 3-phosphate + acyl carrier protein  (cytosol)
   Genes: SPMLV016_RS07500 and SPMLV016_RS13335
   MetaNetX MNXR82928

62. 1-octadec-7-enoyl-sn-glycerol 3-phosphate O-acyltransferase (n-C18:1) (AGPAT181), EC 2.3.1.51
   1-octadec-11-enoyl-sn-glycerol 3-phosphate + cis-octadec-11-enoyl-[acyl-carrier protein] (n-C18:1) => acyl carrier protein + 1,2-dioctadec-11-enoyl-sn-glycerol 3-phosphate  (cytosol)
   Genes: SPMLV016_RS06275
   MetaNetX MNXR81588

63. CDP-diacylglycerol synthetase (n-C18:1) (DASYN181), EC 2.7.7.41
   CTP + H+ + 1,2-dioctadec-11-enoyl-sn-glycerol 3-phosphate => CDP-1,2-dioctadec-11-enoylglycerol + Diphosphate  (cytosol)
   Genes: SPMLV016_RS10850
   MetaNetX MNXR68654

64. Phosphatidylglycerol synthase (n-C18:1) (PGSA181), EC 2.7.8.5
   CDP-1,2-dioctadec-11-enoylglycerol + Glycerol 3-phosphate => CMP + H+ + Phosphatidylglycerophosphate (dioctadec-11-enoyl, n-C18:1)  (cytosol)
   Genes: SPMLV016_RS09935
   MetaNetX MNXR69699

65. phosphatidylglycerol phosphate phosphatase (n-C18:1) (PGPP181), EC 3.1.3.27
   H2O + Phosphatidylglycerophosphate (dioctadec-11-enoyl, n-C18:1) => Phosphatidylglycerol (dioctadec-11-enoyl, n-C18:1) + phosphate  (cytosol)
   Genes: SPMLV016_RS12335
   MetaNetX MNXR69687

66. anteisopentadecanoyl-glycerol-3-phosphate O-acyltransferase (G3PATAI15), EC 2.3.1.15
   fa4coa,Anteiso-C15:0 CoA Anteisopentadecanoyl-CoA + Glycerol 3-phosphate + H+ => 1-anteisopentadecanoyl-sn-glycerol 3-phosphate (12-methyl-tetradecanoyl, anteiso-C15) + CoA  (cytosol)
   Genes: SPMLV016_RS07500 and SPMLV016_RS13335
   MetaNetX MNXR28666

67. anteisopentadecanoyl-1-acylglycerol-3-phosphate O-acyltransferase (ACOAAGPATAI15), EC 2.3.1.51
   1-anteisopentadecanoyl-sn-glycerol 3-phosphate (12-methyl-tetradecanoyl, anteiso-C15) + fa4coa,Anteiso-C15:0 CoA Anteisopentadecanoyl-CoA => CoA + H+ + 1,2-dianteisopentadecanoyl-sn-glycerol 3-phosphate (12-methyl-tetradecanoyl, anteiso-C15)  (cytosol)
   Genes: SPMLV016_RS06275
   MetaNetX MNXR28675

68. anteisopentadecanoyl-phosphatidate cytidylyltransferase (DASYNAI15), EC 2.7.7.41
   CTP + H+ + 1,2-dianteisopentadecanoyl-sn-glycerol 3-phosphate (12-methyl-tetradecanoyl, anteiso-C15) => CDP-1,2-dianteisopentadecanoylglycerol (12-methyl-tetradecanoyl, anteiso-C15) + Diphosphate  (cytosol)
   Genes: SPMLV016_RS10850
   MetaNetX MNXR80505

69. anteisopentadecanoyl-CDPdiacylglycerolsn-glycerol-3-phosphate 3-phosphatidyltransferase (PGSAAI15), EC 2.7.8.5
   CDP-1,2-dianteisopentadecanoylglycerol (12-methyl-tetradecanoyl, anteiso-C15) + Glycerol 3-phosphate => CMP + H+ + Phosphatidylglycerophosphate (12-methyl-tetradecanoyl, anteiso-C15)  (cytosol)
   Genes: SPMLV016_RS09935
   MetaNetX MNXR28720

70. anteisopentadecanoyl-Phosphatidylglycerophosphate phosphohydrolase (PGPPAI15), EC 3.1.3.27
   H2O + Phosphatidylglycerophosphate (12-methyl-tetradecanoyl, anteiso-C15) => Phosphatidylglycerol (12-methyl-tetradecanoyl, anteiso-C15) + phosphate  (cytosol)
   Genes: SPMLV016_RS12335
   MetaNetX MNXR28726

71. anteisoheptadecanoyl-glycerol-3-phosphate O-acyltransferase (G3PATAI17), EC 2.3.1.15
   fa12coa,Anteiso-C17:0 CoA Anteisoheptadecanoyl-CoA + Glycerol 3-phosphate => 1-anteisoheptadecanoyl-sn-glycerol 3-phosphate (14-methyl-hexadecanoyl, anteiso-C17) + CoA  (cytosol)
   Genes: SPMLV016_RS13335 and SPMLV016_RS07500
   MetaNetX MNXR28663

72. anteisoheptadecanoyl-1-acylglycerol-3-phosphate O-acyltransferase (ACOAAGPATAI17), EC 2.3.1.51
   1-anteisoheptadecanoyl-sn-glycerol 3-phosphate (14-methyl-hexadecanoyl, anteiso-C17) + fa12coa,Anteiso-C17:0 CoA Anteisoheptadecanoyl-CoA => CoA + 1,2-dianteisoheptadecanoyl-sn-glycerol 3-phosphate (14-methyl-hexadecanoyl, anteiso-C17)  (cytosol)
   Genes: SPMLV016_RS06275
   MetaNetX MNXR28671

73. anteisoheptadecanoyl-phosphatidate cytidylyltransferase (DASYNAI17), EC 2.7.7.41
   CTP + H+ + 1,2-dianteisoheptadecanoyl-sn-glycerol 3-phosphate (14-methyl-hexadecanoyl, anteiso-C17) => CDP-1,2-dianteisoheptadecanoylglycerol (14-methyl-hexadecanoyl, anteiso-C17) + Diphosphate  (cytosol)
   Genes: SPMLV016_RS10850
   MetaNetX MNXR80502

74. anteisoheptadecanoyl-CDPdiacylglycerolsn-glycerol-3-phosphate 3-phosphatidyltransferase (PGSAAI17), EC 2.7.8.5
   CDP-1,2-dianteisoheptadecanoylglycerol (14-methyl-hexadecanoyl, anteiso-C17) + Glycerol 3-phosphate => CMP + H+ + Phosphatidylglycerophosphate (14-methyl-hexadecanoyl, anteiso-C17)  (cytosol)
   Genes: SPMLV016_RS09935
   MetaNetX MNXR28717

75. anteisoheptadecanoyl-Phosphatidylglycerophosphate phosphohydrolase (PGPPAI17), EC 3.1.3.27
   H2O + Phosphatidylglycerophosphate (14-methyl-hexadecanoyl, anteiso-C17) => Phosphatidylglycerol (14-methyl-hexadecanoyl, anteiso-C17) + phosphate  (cytosol)
   Genes: SPMLV016_RS12335
   MetaNetX MNXR28723

76. anteisoheptadecanoyl-CDPdiacylglycerol-serine O-phosphatidyltransferase (PSSAAI17), EC 2.7.8.8
   CDP-1,2-dianteisoheptadecanoylglycerol (14-methyl-hexadecanoyl, anteiso-C17) + L-serine => CMP + H+ + Phosphatidylserine (14-methyl-hexadecanoyl, anteiso-C17)  (cytosol)
   MetaNetX MNXR28684

77. anteisoheptadecanoyl-phosphatidylserine decarboxylase (PSDAI17), EC 4.1.1.65
   H+ + Phosphatidylserine (14-methyl-hexadecanoyl, anteiso-C17) => CO2 + Phosphatidylethanolamine (14-methyl-hexadecanoyl, anteiso-C17)  (cytosol)
   MetaNetX MNXR28690

78. anteisoheptadecanoyl-phosphatidic acid phosphatase (PAAI17P), EC 3.1.3.4
   H2O + 1,2-dianteisoheptadecanoyl-sn-glycerol 3-phosphate (14-methyl-hexadecanoyl, anteiso-C17) => 1,2-Dianteisoheptadecanoyl-sn-glycerol + phosphate  (cytosol)
   MetaNetX MNXR28696

79. anteisoheptadecanoyl-UDP-glucosyltransferase (monoglucosyl) (AIHDUDPMG)
   1,2-Dianteisoheptadecanoyl-sn-glycerol + UDPglucose <=> H+ + Monoglucosyl-1,2 dianteisoheptadecanoylglycerol + UDP  (cytosol)
   MetaNetX MNXR80529

80. anteisoheptadecanoyl-UDP-glucosyltransferase (diglucosyl) (AIHDUPDG)
   Monoglucosyl-1,2 dianteisoheptadecanoylglycerol + UDPglucose <=> Diglucosyl-1,2 dianteisoheptadecanoylglycerol + H+ + UDP  (cytosol)
   MetaNetX MNXR80520

81. anteisoheptadecanoyl-Diacylglycerol kinase (IAHDGK), EC 2.7.1.107
   1,2-Dianteisoheptadecanoyl-sn-glycerol + ATP => ADP + H+ + 1,2-dianteisoheptadecanoyl-sn-glycerol 3-phosphate (14-methyl-hexadecanoyl, anteiso-C17)  (cytosol)
   Genes: SPMLV016_RS08060
   MetaNetX MNXR28711

82. isotetradecanoyl-glycerol-3-phosphate O-acyltransferase (G3PATI14), EC 2.3.1.15
   Glycerol 3-phosphate + H+ + fa1coa,Iso-C14:0 CoA Isotetradecanoyl-CoA => 1-isotetradecanoyl-sn-glycerol 3-phosphate (12-methyl-tridecanoyl, iso-C14) + CoA  (cytosol)
   Genes: SPMLV016_RS13335 and SPMLV016_RS07500
   MetaNetX MNXR28664

83. isotetradecanoyl-1-acylglycerol-3-phosphate O-acyltransferase (ACOAAGPATI14), EC 2.3.1.51
   1-isotetradecanoyl-sn-glycerol 3-phosphate (12-methyl-tridecanoyl, iso-C14) + fa1coa,Iso-C14:0 CoA Isotetradecanoyl-CoA => CoA + H+ + 1,2-diisotetradecanoyl-sn-glycerol 3-phosphate (12-methyl-tridecanoyl, iso-C14)  (cytosol)
   Genes: SPMLV016_RS06275
   MetaNetX MNXR28673

84. isotetradecanoyl-phosphatidate cytidylyltransferase (DASYNI14), EC 2.7.7.41
   CTP + H+ + 1,2-diisotetradecanoyl-sn-glycerol 3-phosphate (12-methyl-tridecanoyl, iso-C14) => CDP-1,2-diisotetradecanoylglycerol (12-methyl-tridecanoyl, iso-C14) + Diphosphate  (cytosol)
   Genes: SPMLV016_RS10850
   MetaNetX MNXR80503

85. isotetradecanoyl-CDPdiacylglycerolsn-glycerol-3-phosphate 3-phosphatidyltransferase (PGSAI14), EC 2.7.8.5
   CDP-1,2-diisotetradecanoylglycerol (12-methyl-tridecanoyl, iso-C14) + Glycerol 3-phosphate => CMP + H+ + Phosphatidylglycerophosphate (12-methyltridecanoyl, iso-C14)  (cytosol)
   Genes: SPMLV016_RS09935
   MetaNetX MNXR28718

86. isotetradecanoyl-Phosphatidylglycerophosphate phosphohydrolase (PGPPI14), EC 3.1.3.27
   H2O + Phosphatidylglycerophosphate (12-methyltridecanoyl, iso-C14) => Phosphatidylglycerol (12-methyltridecanoyl, iso-C14) + phosphate  (cytosol)
   Genes: SPMLV016_RS12335
   MetaNetX MNXR28724

87. isopentadecanoyl-glycerol-3-phosphate O-acyltransferase (G3PATI15), EC 2.3.1.15
   Glycerol 3-phosphate + H+ + fa3coa,Iso-C15:0 CoA Isopentadecanoyl-CoA => 1-isopentadecanoyl-sn-glycerol 3-phosphate (13-methyl-tetradecanoyl, iso-C15) + CoA  (cytosol)
   Genes: SPMLV016_RS13335 and SPMLV016_RS07500
   MetaNetX MNXR28665

88. isopentadecanoyl-1-acylglycerol-3-phosphate O-acyltransferase (ACOAAGPATI15), EC 2.3.1.51
   1-isopentadecanoyl-sn-glycerol 3-phosphate (13-methyl-tetradecanoyl, iso-C15) + fa3coa,Iso-C15:0 CoA Isopentadecanoyl-CoA => CoA + H+ + 1,2-diisopentadecanoyl-sn-glycerol 3-phosphate (13-methyl-tetradecanoyl, iso-C15)  (cytosol)
   Genes: SPMLV016_RS06275
   MetaNetX MNXR28674

89. isopentadecanoyl-phosphatidate cytidylyltransferase (DASYNI15), EC 2.7.7.41
   CTP + H+ + 1,2-diisopentadecanoyl-sn-glycerol 3-phosphate (13-methyl-tetradecanoyl, iso-C15) => CDP-1,2-diisopentadecanoylglycerol (13-methyl-tetradecanoyl, iso-C15) + Diphosphate  (cytosol)
   Genes: SPMLV016_RS10850
   MetaNetX MNXR80504

90. isopentadecanoyl-CDPdiacylglycerolsn-glycerol-3-phosphate 3-phosphatidyltransferase (PGSAI15), EC 2.7.8.5
   CDP-1,2-diisopentadecanoylglycerol (13-methyl-tetradecanoyl, iso-C15) + Glycerol 3-phosphate => CMP + H+ + Phosphatidylglycerophosphate (13-methyltetradecanoyl, iso-C15)  (cytosol)
   Genes: SPMLV016_RS09935
   MetaNetX MNXR28719

91. isopentadecanoyl-Phosphatidylglycerophosphate phosphohydrolase (PGPPI15), EC 3.1.3.27
   H2O + Phosphatidylglycerophosphate (13-methyltetradecanoyl, iso-C15) => Phosphatidylglycerol (13-methyltetradecanoyl, iso-C15) + phosphate  (cytosol)
   Genes: SPMLV016_RS12335
   MetaNetX MNXR28725

92. isohexadecanoyl-glycerol-3-phosphate O-acyltransferase (G3PATI16), EC 2.3.1.15
   Glycerol 3-phosphate + H+ + fa6coa,Iso-C16:0 CoA Isohexadecanoyl-CoA => 1-isohexadecanoyl-sn-glycerol 3-phosphate (14-methyl-pentadecanoyl, iso-C16) + CoA  (cytosol)
   Genes: SPMLV016_RS13335 and SPMLV016_RS07500
   MetaNetX MNXR28667

93. isohexadecanoyl-1-acylglycerol-3-phosphate O-acyltransferase (ACOAAGPATI16), EC 2.3.1.51
   1-isohexadecanoyl-sn-glycerol 3-phosphate (14-methyl-pentadecanoyl, iso-C16) + fa6coa,Iso-C16:0 CoA Isohexadecanoyl-CoA => CoA + H+ + 1,2-diisohexadecanoyl-sn-glycerol 3-phosphate (14-methyl-pentadecanoyl, iso-C16)  (cytosol)
   Genes: SPMLV016_RS06275
   MetaNetX MNXR28676

94. isohexadecanoyl-phosphatidate cytidylyltransferase (DASYNI16), EC 2.7.7.41
   CTP + H+ + 1,2-diisohexadecanoyl-sn-glycerol 3-phosphate (14-methyl-pentadecanoyl, iso-C16) => CDP-1,2-diisohexadecanoylglycerol (14-methyl-pentadecanoyl, iso-C16) + Diphosphate  (cytosol)
   Genes: SPMLV016_RS10850
   MetaNetX MNXR80506

95. isohexadecanoyl-CDPdiacylglycerolsn-glycerol-3-phosphate 3-phosphatidyltransferase (PGSAI16), EC 2.7.8.5
   CDP-1,2-diisohexadecanoylglycerol (14-methyl-pentadecanoyl, iso-C16) + Glycerol 3-phosphate => CMP + H+ + Phosphatidylglycerophosphate (14-methylpentadecanoyl, iso-C16)  (cytosol)
   Genes: SPMLV016_RS09935
   MetaNetX MNXR28721

96. isohexadecanoyl-Phosphatidylglycerophosphate phosphohydrolase (PGPPI16), EC 3.1.3.27
   H2O + Phosphatidylglycerophosphate (14-methylpentadecanoyl, iso-C16) => Phosphatidylglycerol (14-methylpentadecanoyl, iso-C16) + phosphate  (cytosol)
   Genes: SPMLV016_RS12335
   MetaNetX MNXR28727

97. isoheptadecanoyl-glycerol-3-phosphate O-acyltransferase (G3PATI17), EC 2.3.1.15
   Glycerol 3-phosphate + fa11coa, Iso-C17:0 CoA Isoheptadecanoyl-CoA => 1-isoheptadecanoyl-sn-glycerol 3-phosphate (15-methyl-hexadecanoyl, iso-C17) + CoA  (cytosol)
   Genes: SPMLV016_RS13335 and SPMLV016_RS07500
   MetaNetX MNXR28662

98. isoheptadecanoyl-1-acylglycerol-3-phosphate O-acyltransferase (ACOAAGPATI17), EC 2.3.1.51
   1-isoheptadecanoyl-sn-glycerol 3-phosphate (15-methyl-hexadecanoyl, iso-C17) + fa11coa, Iso-C17:0 CoA Isoheptadecanoyl-CoA => CoA + 1,2-diisoheptadecanoyl-sn-glycerol 3-phosphate (15-methyl-hexadecanoyl, iso-C17)  (cytosol)
   Genes: SPMLV016_RS06275
   MetaNetX MNXR28672

99. isoheptadecanoyl-phosphatidate cytidylyltransferase (DASYNI17), EC 2.7.7.41
   CTP + H+ + 1,2-diisoheptadecanoyl-sn-glycerol 3-phosphate (15-methyl-hexadecanoyl, iso-C17) => CDP-1,2-diisoheptadecanoylglycerol (15-methyl-hexadecanoyl, iso-C17) + Diphosphate  (cytosol)
   Genes: SPMLV016_RS10850
   MetaNetX MNXR80501

100. isoheptadecanoyl-CDPdiacylglycerolsn-glycerol-3-phosphate 3-phosphatidyltransferase (PGSAI17), EC 2.7.8.5
   CDP-1,2-diisoheptadecanoylglycerol (15-methyl-hexadecanoyl, iso-C17) + Glycerol 3-phosphate => CMP + H+ + Phosphatidylglycerophosphate (15-methyl-hexadecanoyl, iso-C17)  (cytosol)
   Genes: SPMLV016_RS09935
   MetaNetX MNXR28716

101. isoheptadecanoyl-Phosphatidylglycerophosphate phosphohydrolase (PGPPI17), EC 3.1.3.27
   H2O + Phosphatidylglycerophosphate (15-methyl-hexadecanoyl, iso-C17) => Phosphatidylglycerol (15-methyl-hexadecanoyl, iso-C17) + phosphate  (cytosol)
   Genes: SPMLV016_RS12335
   MetaNetX MNXR28722

102. isoheptadecanoyl-CDPdiacylglycerol-serine O-phosphatidyltransferase (PSSAI17), EC 2.7.8.8
   CDP-1,2-diisoheptadecanoylglycerol (15-methyl-hexadecanoyl, iso-C17) + L-serine => CMP + H+ + Phosphatidylserine (15-methyl-hexadecanoyl, iso-C17)  (cytosol)
   MetaNetX MNXR28683

103. isoheptadecanoyl-phosphatidylserine decarboxylase (PSDI17), EC 4.1.1.65
   H+ + Phosphatidylserine (15-methyl-hexadecanoyl, iso-C17) => CO2 + Phosphatidylethanolamine (15-methyl-hexadecanoyl, iso-C17)  (cytosol)
   MetaNetX MNXR28689

104. isoheptadecanoyl-phosphatidic acid phosphatase (PAI17P), EC 3.1.3.4
   H2O + 1,2-diisoheptadecanoyl-sn-glycerol 3-phosphate (15-methyl-hexadecanoyl, iso-C17) => 1,2-Diisoheptadecanoyl-sn-glycerol + phosphate  (cytosol)
   MetaNetX MNXR28695

105. isoheptadecanoyl-Diacylglycerol kinase (IHDGK), EC 2.7.1.107
   1,2-Diisoheptadecanoyl-sn-glycerol + ATP => ADP + H+ + 1,2-diisoheptadecanoyl-sn-glycerol 3-phosphate (15-methyl-hexadecanoyl, iso-C17)  (cytosol)
   Genes: SPMLV016_RS08060
   MetaNetX MNXR28710

106. glycerol-3-phosphate cytidylyltransferase (G3PCT), EC 2.7.7.39
   CTP + Glycerol 3-phosphate + H+ => CDPglycerol + Diphosphate  (cytosol)
   Genes: SPMLV016_RS12670
   MetaNetX MNXR99874

107. Glycerol-3-Phosphate Dehydrogenase (NAD) (G3PD1), EC 1.1.1.94
   Glycerol 3-phosphate + NAD+ <=> Dihydroxyacetone phosphate + H+ + NADH  (cytosol)
   Genes: SPMLV016_RS14150
   MetaNetX MNXR2438

108. glycerol-3-phosphate dehydrogenase (NADP) (G3PD2), EC 1.1.1.94
   Glycerol 3-phosphate + NADP+ => Dihydroxyacetone phosphate + H+ + NADPH  (cytosol)
   Genes: SPMLV016_RS14150
   Rhea 11099; KEGG R00844; MetaNetX MNXR99877

109. glycerol 3 phosphate oxidase (G3PO), EC 1.1.3.21
   Glycerol 3-phosphate + O2 => Dihydroxyacetone phosphate + Hydrogen peroxide  (cytosol)
   Genes: SPMLV016_RS09760
   MetaNetX MNXR14674

110. apolipoprotein N acyl transferase (APAT), EC 2.3.1.-
   Acetyl-CoA + H2O + 2,3,4,5-Tetrahydrodipicolinate <=> N Acetyl L 2 amino 6 oxopimelate + CoA  (cytosol)
   Genes: 453366.3.1933.peg
   MetaNetX MNXR7835

111. diacylglycerol kinase (n-C12:0) (DAGK120), EC 2.7.1.107
   1,2-Diacyl-sn-glycerol (didodecanoyl, n-C12:0) + ATP => ADP + H+ + 1,2-didodecanoyl-sn-glycerol 3-phosphate  (cytosol)
   Genes: SPMLV016_RS08060
   MetaNetX MNXR94179

112. diacylglycerol kinase (n-C14:0) (DAGK140), EC 2.7.1.107
   1,2-Diacyl-sn-glycerol (ditetradecanoyl, n-C14:0) + ATP => ADP + H+ + 1,2-ditetradecanoyl-sn-glycerol 3-phosphate  (cytosol)
   Genes: SPMLV016_RS08060
   MetaNetX MNXR94180

113. diacylglycerol kinase (n-C14:1) (DAGK141), EC 2.7.1.107
   1,2-Diacyl-sn-glycerol (ditetradec-7-enoyl, n-C14:1) + ATP => ADP + H+ + 1,2-ditetradec-7-enoyl-sn-glycerol 3-phosphate  (cytosol)
   Genes: SPMLV016_RS08060
   MetaNetX MNXR94181

114. diacylglycerol kinase (n-C16:0) (DAGK160), EC 2.7.1.107
   1,2-Diacyl-sn-glycerol (dihexadecanoyl, n-C16:0) + ATP => ADP + H+ + 1,2-dihexadecanoyl-sn-glycerol 3-phosphate  (cytosol)
   Genes: SPMLV016_RS08060
   MetaNetX MNXR82117

115. diacylglycerol kinase (n-C16:1) (DAGK161), EC 2.7.1.107
   1,2-Diacyl-sn-glycerol (dihexadec-9-enoyl, n-C16:1) + ATP => ADP + H+ + 1,2-dihexadec-9-enoyl-sn-glycerol 3-phosphate  (cytosol)
   Genes: SPMLV016_RS08060
   MetaNetX MNXR94182

116. diacylglycerol kinase (n-C18:1) (DAGK181), EC 2.7.1.107
   1,2-Diacyl-sn-glycerol (dioctadec-11-enoyl, n-C18:1) + ATP => ADP + H+ + 1,2-dioctadec-11-enoyl-sn-glycerol 3-phosphate  (cytosol)
   Genes: SPMLV016_RS08060
   MetaNetX MNXR94184

117. Glycerophosphodiester Phosphodiesterase (Glycerophosphocholine) (GPDDA1), EC 3.1.4.2, 3.1.4.46
   sn-Glycero-3-phosphocholine + H2O => Choline + Glycerol 3-phosphate + H+  (cytosol)
   Genes: SPMLV016_RS08180
   Rhea 16064; KEGG R01030; MetaNetX MNXR100410

118. Glycerophosphodiester phosphodiesterase (Glycerophosphoethanolamine) (GPDDA2), EC 3.1.4.46
   sn-Glycero-3-phosphoethanolamine + H2O => Ethanolamine + Glycerol 3-phosphate + H+  (cytosol)
   Genes: SPMLV016_RS08180
   MetaNetX MNXR2803

119. Glycerophosphodiester phosphodiesterase (Glycerophosphoglycerol) (GPDDA4), EC 3.1.4.46
   Glycerophosphoglycerol + H2O => Glycerol 3-phosphate + Glycerol + H+  (cytosol)
   Genes: SPMLV016_RS08180
   MetaNetX MNXR69183

120. anteisopentadecanoyl-Diacylglycerol kinase (IAPDGK), EC 2.7.1.107
   1,2-Dianteisopentadecanoyl-sn-glycerol + ATP => ADP + H+ + 1,2-dianteisopentadecanoyl-sn-glycerol 3-phosphate (12-methyl-tetradecanoyl, anteiso-C15)  (cytosol)
   Genes: SPMLV016_RS08060
   MetaNetX MNXR28714

121. isohexadecanoyl-Diacylglycerol kinase (IHXDGK), EC 2.7.1.107
   1,2-Diisohexadecanoyl-sn-glycerol + ATP => ADP + H+ + 1,2-diisohexadecanoyl-sn-glycerol 3-phosphate (14-methyl-pentadecanoyl, iso-C16)  (cytosol)
   Genes: SPMLV016_RS08060
   MetaNetX MNXR28715

122. isopentadecanoyl-Diacylglycerol kinase (IPDGK), EC 2.7.1.107
   1,2-Diisopentadecanoyl-sn-glycerol + ATP => ADP + H+ + 1,2-diisopentadecanoyl-sn-glycerol 3-phosphate (13-methyl-tetradecanoyl, iso-C15)  (cytosol)
   Genes: SPMLV016_RS08060
   MetaNetX MNXR28713

123. isotetradecanoyl-Diacylglycerol kinase (ITDGK), EC 2.7.1.107
   1,2-Diisotetradecanoyl-sn-glycerol + ATP => ADP + H+ + 1,2-diisotetradecanoyl-sn-glycerol 3-phosphate (12-methyl-tridecanoyl, iso-C14)  (cytosol)
   Genes: SPMLV016_RS08060
   MetaNetX MNXR28712

Genes: SPMLV016_RS13075, SPMLV016_RS06275, 453366.3.1933.peg, SPMLV016_RS11130, SPMLV016_RS08060, SPMLV016_RS10850, SPMLV016_RS07500, SPMLV016_RS13335, SPMLV016_RS12670, SPMLV016_RS14150, SPMLV016_RS09760, SPMLV016_RS10885, SPMLV016_RS09765, SPMLV016_RS08180, SPMLV016_RS12335, SPMLV016_RS09935